Path2Models BMID000000141342: Reactions with no subsystem (part 2 of 3)
Organism: Caulobacter crescentus (strain ATCC 19089 / CB15)
336 reactions and 391 genes.

115. RXN-8816
   allysine zwitterion <=> L-1-piperideine-6-carboxylate + H2O  (intracellular)

116. RXN-8161
   L-pipecolate <=> L-1-piperideine-6-carboxylate + 2 H(+)  (intracellular)

117. L-Lysine:pyruvate aminotransferase (MNXR8243_i), EC 2.6.1.36, 2.6.1.71
   pyruvate + L-lysinium(1+) <=> allysine zwitterion + L-alanine zwitterion  (intracellular)

118. MNXR24160_i, EC 2.8.1.7
   L-cysteine zwitterion + an L-cysteine desulfurase <=> L-alanine zwitterion + an [L-cysteine desulfurase]-S-sulfanyl-L-cysteine  (intracellular)

119. MNXR37108_i, EC 6.3.2.17
   a tetrahydrofolate-glutamate + ATP + L-glutamate <=> a tetrahydrofolate-glutamate + ADP + phosphate  (intracellular)
   Genes: MetaCyc_CC3541_MONOMER

120. MNXR37110_i, EC 6.3.2.17
   ATP + an N10-formyl-tetrahydrofolate + L-glutamate <=> ADP + an N10-formyl-tetrahydrofolate + phosphate  (intracellular)
   Genes: MetaCyc_CC3541_MONOMER

121. MNXR61936_i, EC 1.3.1.76
   2 H(+) + NADH(2-) + sirohydrochlorin <=> H(+) + precorrin-2(7-) + NAD(+)  (intracellular)
   Genes: MetaCyc_CC0618_MONOMER

122. MNXR6043_i, EC 2.1.1.107
   S-adenosyl-L-homocysteine + precorrin-2(7-) <=> S-adenosyl-L-methionine + precorrin-1(8-)  (intracellular)

123. S-adenosyl-L-methionine:uroporphyrinogen-III C-methyltransferase (MNXR5475_i), EC 2.1.1.107
   H(+) + S-adenosyl-L-homocysteine + precorrin-1(8-) <=> S-adenosyl-L-methionine + uroporphyrinogen III(8-)  (intracellular)
   Genes: MetaCyc_CC0618_MONOMER

124. MNXR57577_i, EC 4.1.99.17
   3 H(+) + 5'-deoxyadenosine + formate + L-methionine zwitterion + 4-amino-2-methyl-5-phosphonatomethylpyrimidine(2-) + carbon monoxide <=> S-adenosyl-L-methionine + 5-amino-1-(5-phosphonato-D-ribosyl)imidazol-3-ium  (intracellular)
   Genes: MetaCyc_CC2029_MONOMER

125. 2.1.1.61-RXN (_2.1.1.61-RXN)
   a tRNA: + S-adenosyl-L-methionine <=> S-adenosyl-L-homocysteine + tRNA containing 5-methylaminomethyl-2-thiouridylate  (intracellular)
   Genes: MetaCyc_CC0897_MONOMER

126. R02961 (MNXR19359_i), EC 2.1.1.72
   H(+) + DNA-6-Methyl-Amino-Purines + S-adenosyl-L-homocysteine <=> DNA-Adenines + S-adenosyl-L-methionine  (intracellular)
   Genes: MetaCyc_CC0378_MONOMER

127. 2.1.1.73-RXN (_2.1.1.73-RXN)
   DNA-Cytosines + S-adenosyl-L-methionine <=> S-adenosyl-L-homocysteine + a DNA 5-methylcytosine:  (intracellular)
   Genes: MetaCyc_CC1033_MONOMER

128. MNXR19361_i, EC 2.1.1.77
   H(+) + S-adenosyl-L-homocysteine + a protein L-β-isoaspartate α-methyl ester <=> S-adenosyl-L-methionine + a [protein]-L-β-isoaspartate  (intracellular)
   Genes: MetaCyc_CC1997_MONOMER

129. S-Adenosyl-L-methionine:unsaturated-phospholipid methyltransferase (cyclizing) (MNXR19362_i), EC 2.1.1.79
   H(+) + S-adenosyl-L-homocysteine + a phospholipid cyclopropane fatty acid <=> a phospholipid olefinic fatty acid + S-adenosyl-L-methionine  (intracellular)
   Genes: MetaCyc_CC1427_MONOMER

130. MNXR710_i, EC 2.1.1.163
   H(+) + S-adenosyl-L-homocysteine + menaquinol-8 <=> S-adenosyl-L-methionine + 2-demethylmenaquinol-8  (intracellular)
   Genes: MetaCyc_CC3708_MONOMER

131. MNXR55224_i, EC 2.5.1.74
   H(+) + 1,4-dihydroxy-2-naphthoate + all-trans-Octaprenyl diphosphate <=> diphosphate(3-) + CO(2) + 2-demethylmenaquinol-8  (intracellular)

132. MNXR20525_i, EC 2.3.1.-
   acetyl-[acyl-carrier protein] + CO(2) <=> a malonyl-[acp]  (intracellular)

133. MNXR62017_i, EC 2.3.1.39
   H(+) + holo-[acyl-carrier protein] + malonyl-CoA <=> CoA + a malonyl-[acp]  (intracellular)
   Genes: MetaCyc_CC1674_MONOMER

134. MNXR37931_i
   a cis-Δ3-decenoyl-[acp] + a malonyl-[acp] <=> a 3-oxo-cis-Δ5-dodecenoyl-[acp] + CO(2) + holo-[acyl-carrier protein]  (intracellular)

135. MNXR24130_i, EC 1.1.1.100
   H(+) + a 3-oxo-cis-Δ5-dodecenoyl-[acp] + NADPH <=> a 3R-hydroxy cis Δ5-dodecenoyl-[acp] + NADP(+)  (intracellular)

136. MNXR24131_i, EC 4.2.1.59
   a trans-Δ3-cis-Δ5-dodecenoyl-[acp] + H2O <=> a 3R-hydroxy cis Δ5-dodecenoyl-[acp]  (intracellular)

137. MNXR63284_i, EC 1.1.1.36
   H(+) + NADPH + acetoacetyl-CoA <=> (R)-3-hydroxybutanoyl-CoA(4-) + NADP(+)  (intracellular)

138. MNXR63991_i, EC 2.3.1.-
   CoA + a poly-β-hydroxybutyrate <=> (R)-3-hydroxybutanoyl-CoA(4-) + a poly-β-hydroxybutyrate  (intracellular)
   Genes: MetaCyc_CC1380_MONOMER

139. MNXR63372_i, EC 1.1.1.330
   H(+) + NADPH + a very-long-chain oxoacyl-CoA <=> NADP(+) + a very-long-chain (3R)-3-hydroxyacyl-CoA  (intracellular)
   Genes: MetaCyc_CC0511_MONOMER

140. RXN-8636
   (S)-lactaldehyde + NADP(+) <=> methylglyoxal + NADPH + H(+)  (intracellular)

141. BENZOATE-DIOXYGENASE-NON-DECARBOX-RXN
   NADPH + dioxygen + benzoate <=> NADP(+) + cis-1,2-dihydroxybenzoate: C7H8O4  (intracellular)

142. MNXR20356_i, EC 1.18.1.2
   H(+) + an oxidized flavodoxin + NADPH <=> a reduced flavodoxin + NADP(+)  (intracellular)
   Genes: MetaCyc_CC3208_MONOMER

143. MNXR24363_i
   H2O + dCTP(3-) + an oxidized flavodoxin <=> a reduced flavodoxin + CTP(3-)  (intracellular)

144. MNXR24364_i
   H2O + an oxidized flavodoxin + dUTP(3-) <=> UTP (3-) + a reduced flavodoxin  (intracellular)

145. MNXR24365_i
   H2O + dATP + an oxidized flavodoxin <=> ATP + a reduced flavodoxin  (intracellular)

146. MNXR24366_i
   H2O + dGTP(3-) + an oxidized flavodoxin <=> a reduced flavodoxin + GTP  (intracellular)

147. MNXR24870_i, EC 2.7.7.59
   diphosphate(3-) + a uridylylated PII protein <=> a PII protein + UTP (3-)  (intracellular)
   Genes: MetaCyc_PROTEIN_PII

148. MNXR23099_i, EC 1.2.1.-
   2 H(+) + glutarate(2-) + NADPH <=> 5-oxopentanoate + H2O + NADP(+)  (intracellular)

149. NADPH2:quinone oxidoreductase (MNXR35716_i), EC 1.6.5.5
   a quinone + NADPH <=> NADP(+) + semiquinone  (intracellular)
   Genes: MetaCyc_CC1569_MONOMER or MetaCyc_CC3759_MONOMER

150. MNXR24132_i, EC 1.3.1.10
   H(+) + a trans-Δ3-cis-Δ5-dodecenoyl-[acp] + NADPH <=> a cis-Δ5-dodecenoyl-[acp] + NADP(+)  (intracellular)

151. acyl-ACP:1-acyl-sn-glycerol-3-phosphate 2-O-acyltransferase (MNXR61131_i), EC 2.3.1.51
   a 1,2-diacylglycerol-3-phosphate + holo-[acyl-carrier protein] <=> 1-acyl-sn-glycerol 3-phosphate + acyl-[acyl-carrier protein]  (intracellular)
   Genes: MetaCyc_CC2219_MONOMER

152. GLYCEROL-3-P-ACYLTRANSFER-RXN
   sn-glycerol 3-phosphate(2-) + acyl-[acyl-carrier protein] <=> 1-acyl-sn-glycerol 3-phosphate + holo-[acyl-carrier protein]  (intracellular)

153. MNXR37201_i, EC 2.3.1.-
   holo-[acyl-carrier protein] + Kdo2-lipid A(6-) <=> (KDO)2-(lauroyl)-lipid IVA + a myristoyl-[acp]  (intracellular)

154. MNXR37202_i, EC 2.3.1.-
   (KDO)2-(palmitoleoyl-myristoyl)-lipid A + holo-[acyl-carrier protein] <=> a myristoyl-[acp] + (KDO)2-(palmitoleoyl)-lipid IVA  (intracellular)

155. MNXR37224_i, EC 2.3.1.-
   (KDO)2-(palmitoleoyl)-lipid IVA + holo-[acyl-carrier protein] <=> a palmitoleoyl-[acp] + (KDO)2-lipid IVA  (intracellular)

156. MNXR38093_i, EC 2.3.1.191
   H(+) + UDP-2,3-bis(3-hydroxytetradecanoyl)-D-glucosamine(2-) + holo-[acyl-carrier protein] <=> UDP-3-O-[(3R)-3-hydroxytetradecanoyl]-D-glucosamine(1-) + an (3R)-3-hydroxymyristoyl-[acp]  (intracellular)
   Genes: MetaCyc_CC1913_MONOMER

157. MNXR38095_i, EC 2.3.1.129
   UDP-N-acetyl-alpha-D-glucosamine(2-) + an (3R)-3-hydroxymyristoyl-[acp] <=> UDP-3-O-[(3R)-3-hydroxytetradecanoyl]-N-acetyl-alpha-D-glucosamine + holo-[acyl-carrier protein]  (intracellular)
   Genes: MetaCyc_CC1911_MONOMER

158. MNXR63417_i, EC 3.1.2.14
   H2O + acyl-[acyl-carrier protein] <=> fatty acid anion + holo-[acyl-carrier protein]  (intracellular)

159. Carboxylic-ester hydrolase (MNXR59173_i), EC 3.1.1.1
   H(+) + fatty acid anion + a primary alcohol <=> carboxylic ester + H2O  (intracellular)
   Genes: MetaCyc_CC2298_MONOMER

160. 2,3-dihydroxybenzoate:L-serine ligase (MNXR20335_i), EC 6.3.2.14
   3 H(+) + 6 diphosphate(3-) + 6 AMP + enterobactin <=> 6 ATP + 3 2,3-dihydroxybenzoate + 3 L-serine  (intracellular)

161. HYPXPRIBOSYLTRAN-RXN
   hypoxanthine + 5-phosphoribosyl diphosphate <=> diphosphate(3-) + IMP(2-)  (intracellular)

162. TRNA-ISOPENTENYLTRANSFERASE-RXN
   a tRNA: + Isopentenyl diphosphate <=> a tRNA containing N6-dimethylallyladenosine + diphosphate(3-)  (intracellular)
   Genes: MetaCyc_CC2098_MONOMER

163. Deoxynucleoside triphosphate:DNA deoxynucleotidyltransferase (MNXR59141_i), EC 2.7.7.31, 2.7.7.49, 2.7.7.7
   2'-deoxyribonucleoside triphosphate + DNA <=> diphosphate(3-) + DNA  (intracellular)
   Genes: MetaCyc_CC1823_MONOMER or MetaCyc_CC1693_MONOMER or MetaCyc_CC0005_MONOMER or MetaCyc_CC0156_MONOMER or MetaCyc_CC0267_MONOMER or MetaCyc_CC1926_MONOMER or MetaCyc_CC3211_MONOMER or MetaCyc_CC3464_MONOMER

164. MNXR36846_i, EC 3.1.11.2
   DNA <=> DNA + a nucleoside monophosphate  (intracellular)
   Genes: MetaCyc_CC2011_MONOMER or MetaCyc_CC3706_MONOMER

165. MNXR61938_i, EC 6.5.1.2
   DNA + NAD(+) + (deoxynucleotides)(m) <=> AMP + beta-nicotinamide D-ribonucleotide + (deoxynucleotides)(m)  (intracellular)
   Genes: MetaCyc_CC1522_MONOMER

166. MNXR61937_i, EC 6.5.1.1
   diphosphate(3-) + AMP + deoxyribonucleotide <=> deoxyribonucleotide + ATP + (deoxynucleotides)(m)  (intracellular)
   Genes: MetaCyc_CC3610_MONOMER

167. MNXR14612_i, EC 2.7.7.48, 2.7.7.6
   diphosphate(3-) + RNA <=> RNA + ribonucleoside triphosphate  (intracellular)
   Genes: MetaCyc_CC0502_MONOMER or MetaCyc_CC0503_MONOMER or MetaCyc_CC1272_MONOMER or MetaCyc_CC1552_MONOMER

168. MNXR17217_i, EC 2.7.7.56, 2.7.7.8
   RNA + ribonucleoside diphosphate <=> RNA + phosphate  (intracellular)
   Genes: MetaCyc_CC0034_MONOMER or MetaCyc_CC0152_MONOMER

169. ATP:nucleoside-diphosphate phosphotransferase (MNXR8314_i), EC 2.7.4.6
   H(+) + ATP + ribonucleoside diphosphate <=> ribonucleoside triphosphate + ADP  (intracellular)
   Genes: MetaCyc_CC1699_MONOMER

170. MNXR20434_i, EC 2.7.7.42
   ATP + a glutamine synthase <=> diphosphate(3-) + adenylyl-glutamine synthase  (intracellular)
   Genes: MetaCyc_CC2753_MONOMER

171. MNXR62071_i, EC 2.7.7.19
   ATP + messenger RNA <=> diphosphate(3-) + messenger RNA  (intracellular)
   Genes: MetaCyc_CC0408_MONOMER

172. diphosphate phosphohydrolase (MNXR4373_i), EC 3.6.1.1
   H(+) + 2 phosphate <=> diphosphate(3-) + H2O  (intracellular)
   Genes: MetaCyc_CC0047_MONOMER

173. MNXR61858_i, EC 6.2.1.3
   diphosphate(3-) + AMP + a 2,3,4-saturated fatty acyl CoA <=> CoA + ATP + a 2,3,4-saturated fatty acid  (intracellular)
   Genes: MetaCyc_CC1165_MONOMER or MetaCyc_CC1812_MONOMER or MetaCyc_CC0922_MONOMER or MetaCyc_CC0192_MONOMER or MetaCyc_CC1321_MONOMER

174. MNXR64197_i, EC 3.1.2.2
   H2O + a 2,3,4-saturated fatty acyl CoA <=> H(+) + CoA + a 2,3,4-saturated fatty acid  (intracellular)
   Genes: MetaCyc_CC3649_MONOMER or MetaCyc_CC1760_MONOMER

175. MNXR2041_i, EC 6.2.1.2, 6.2.1.3
   diphosphate(3-) + AMP + octanoyl-CoA(4-) <=> CoA + ATP + octanoate  (intracellular)
   Genes: MetaCyc_CC1165_MONOMER or MetaCyc_CC0966_MONOMER or MetaCyc_CC1321_MONOMER

176. RXN-1105
   ferulate + CoA + ATP <=> feruloyl-CoA + AMP + diphosphate(3-)  (intracellular)
   Genes: MetaCyc_CC0391_MONOMER or MetaCyc_CC3338_MONOMER

177. MNXR20176_i, EC 6.3.4.15
   a biotinylated [BCCP monomer] + diphosphate(3-) + AMP <=> a [biotin-carboxyl-carrier protein monomer] + ATP + biotin  (intracellular)
   Genes: MetaCyc_CC1936_MONOMER

178. MNXR49040_i, EC 2.8.1.6
   H(+) + biotin + 2 5'-deoxyadenosine + 2 L-methionine zwitterion + an unsulfurated sulfur acceptor <=> dethiobiotin(1-) + 2 S-adenosyl-L-methionine + S-sulfanyl-[acceptor]  (intracellular)
   Genes: MetaCyc_CC3521_MONOMER

179. MNXR61903_i, EC 2.1.1.80
   S-adenosyl-L-methionine + peptidyl-glutamate <=> a protein-L-glutamate--O5-methyl-ester + S-adenosyl-L-homocysteine  (intracellular)
   Genes: MetaCyc_CC0435_MONOMER or MetaCyc_CC0598_MONOMER or MetaCyc_CC3472_MONOMER

180. MNXR62022_i, EC 3.1.1.61
   methanol + peptidyl-glutamate <=> a protein-L-glutamate--O5-methyl-ester + H2O  (intracellular)
   Genes: MetaCyc_CC0436_MONOMER or MetaCyc_CC0597_MONOMER

181. MNXR1632_i, EC 2.1.1.64
   H(+) + S-adenosyl-L-homocysteine + ubiquinol-8 <=> S-adenosyl-L-methionine + 3-demethylubiquinol-8  (intracellular)
   Genes: MetaCyc_CC0840_MONOMER

182. TRNA-GUANINE-N1--METHYLTRANSFERASE-RXN
   a tRNA: + S-adenosyl-L-methionine <=> S-adenosyl-L-homocysteine + tRNA containing N1-methylguanine:  (intracellular)
   Genes: MetaCyc_CC0198_MONOMER

183. MNXR32575_i, EC 4.2.1.75
   H2O + uroporphyrinogen III(8-) <=> hydroxymethylbilane  (intracellular)

184. MNXR37222_i, EC 2.5.1.61
   4 H(+) + H2O + 4 porphobilinogen(1-) <=> 4 H(+) + 4 NH4(+) + hydroxymethylbilane  (intracellular)
   Genes: MetaCyc_CC0072_MONOMER

185. AMINE-OXIDASE-FLAVIN-CONTAINING-RXN
   an alkylamine + dioxygen + H2O <=> hydrogen peroxide + NH4(+)  (intracellular)
   Genes: MetaCyc_CC2793_MONOMER or MetaCyc_CC2600_MONOMER or MetaCyc_CC1091_MONOMER

186. D-Amino-acid:oxygen oxidoreductase (deaminating) (MNXR14787_i), EC 1.4.3.2, 1.4.3.3
   H2O + dioxygen + a D-amino acid <=> NH4(+) + hydrogen peroxide + a 2-oxocarboxylate  (intracellular)
   Genes: MetaCyc_CC2329_MONOMER

187. MNXR61966_i, EC 2.3.2.5
   H(+) + NH4(+) + a 5-oxoprolyl-peptide <=> an L-glutaminyl-peptide  (intracellular)
   Genes: MetaCyc_CC2650_MONOMER

188. R314-RXN
   nicotinamide + H2O <=> nicotinate + NH4(+)  (intracellular)
   Genes: MetaCyc_CC2473_MONOMER or MetaCyc_CC1830_MONOMER or MetaCyc_CC0940_MONOMER

189. MNXR37719_i, EC 1.5.1.-
   5,6,7,8-tetrahydrobiopterin + NAD(+) <=> H(+) + NADH(2-) + 7,8-dihydrobiopterin  (intracellular)

190. MNXR37718_i, EC 4.2.1.96
   4a-hydroxytetrahydrobiopterin <=> H2O + 7,8-dihydrobiopterin  (intracellular)

191. MNXR62107_i, EC 1.8.1.-
   H2O + NAD(+) + a primary alcohol <=> H(+) + NADH(2-) + alkyl hydroperoxide  (intracellular)
   Genes: MetaCyc_CC3698_MONOMER or MetaCyc_CC2919_MONOMER or MetaCyc_CC2918_MONOMER

192. NADH:acceptor oxidoreductase (MNXR56309_i), EC 1.6.99.3, 1.6.99.5
   H(+) + NADH(2-) + an oxidized electron acceptor <=> AH2 + NAD(+)  (intracellular)
   Genes: MetaCyc_CC0324_MONOMER

193. (S)-2-hydroxy-2-phenylacetate:acceptor 2-oxidoreductase (MNXR57248_i), EC 1.1.99.31
   AH2 + phenylglyoxylate <=> (S)-mandelate + an oxidized electron acceptor  (intracellular)

194. MNXR62038_i, EC 1.1.99.-
   chloroacetaldehyde + AH2 <=> 2-chloroethanol + an oxidized electron acceptor  (intracellular)

195. MNXR62089_i, EC 1.1.99.-
   octan-1-ol + an oxidized electron acceptor <=> AH2 + octanal  (intracellular)

196. MNXR64202_i, EC 1.14.13.-
   H2O + 4-methylphenol + an oxidized electron acceptor <=> AH2 + dioxygen + toluene  (intracellular)

197. 4-cresol:acceptor oxidoreductase (methyl-hydroxylating) (MNXR56746_i), EC 1.17.99.1
   H2O + 4-methylphenol + an oxidized electron acceptor <=> 2 H(+) + AH2 + 4-hydroxybenzaldehyde  (intracellular)

198. Isoquinoline:acceptor 1-oxidoreductase (hydroxylating) (MNXR56450_i), EC 1.3.99.16
   H2O + isoquinoline + an oxidized electron acceptor <=> AH2 + isoquinolin-1(2H)-one  (intracellular)
   Genes: MetaCyc_CC0021_MONOMER or MetaCyc_CC0022_MONOMER or MetaCyc_CC2269_MONOMER or MetaCyc_CC2270_MONOMER

199. R22-RXN
   butanoyl-CoA + an oxidized electron acceptor <=> crotonoyl-CoA(4-) + AH2  (intracellular)

200. 1.7.99.5-RXN (_1.7.99.5-RXN)
   an oxidized electron acceptor + 5-methyltetrahydrofolate(2-) <=> AH2 + (6R)-5,10-methenyltetrahydrofolate  (intracellular)
   Genes: MetaCyc_CC2140_MONOMER

201. MNXR2316_i, EC 6.3.3.2
   (6R)-5,10-methenyltetrahydrofolate + ADP + phosphate <=> (6S)-5-formyltetrahydrofolate(2-) + ATP  (intracellular)
   Genes: MetaCyc_CC3245_MONOMER

202. CYT-UBIQUINOL-OXID-RXN
   2 ubiquinol-8: C49H76O4 + dioxygen <=> 2 Ubiquinone-8 + 2 H2O  (intracellular)
   Genes: MetaCyc_CC1770_MONOMER or MetaCyc_CC1771_MONOMER or MetaCyc_CC1773_MONOMER or MetaCyc_CC1772_MONOMER or MetaCyc_CC0763_MONOMER or MetaCyc_CC0762_MONOMER

203. PROTOCATECHUATE-3-4-DIOXYGENASE-RXN
   gallate + dioxygen <=> 2-oxo-2H-pyran-4,6-dicarboxylate + H2O  (intracellular)
   Genes: MetaCyc_CC2408_MONOMER or MetaCyc_CC2409_MONOMER

204. 2-PYRONE-46-DICARBOXYLATE-LACTONASE-RXN (_2-PYRONE-46-DICARBOXYLATE-LACTONASE-RXN)
   H2O + 2-oxo-2H-pyran-4,6-dicarboxylate <=> 4-oxalomesaconate (keto form)  (intracellular)

205. 4-CARBOXY-2-OXO-3-HEXENEDIOATE-RXN (_4-CARBOXY-2-OXO-3-HEXENEDIOATE-RXN)
   4-oxalomesaconate (keto form) + H2O <=> 2-hydroxy-4-oxobutane-1,2,4-tricarboxylate  (intracellular)
   Genes: MetaCyc_CC1509_MONOMER

206. 2-OXOGLUTARATE-ALDOLASE-RXN (_2-OXOGLUTARATE-ALDOLASE-RXN)
   2-hydroxy-4-oxobutane-1,2,4-tricarboxylate <=> oxaloacetate + pyruvate  (intracellular)

207. MNXR37177_i, EC 1.1.5.4
   a quinone + (S)-malate <=> a quinol + oxaloacetate  (intracellular)

208. quinate:quinone 3-oxidoreductase (MNXR36694_i), EC 1.1.5.8
   a quinone + (-)-quinate <=> a quinol + (-)-3-dehydroquinate  (intracellular)

209. MNXR64180_i, EC 1.1.5.8
   a quinone + shikimate <=> a quinol + 3-Dehydroshikimate  (intracellular)

210. 2-Acetolactate pyruvate-lyase (carboxylating) (MNXR56370_i), EC 2.2.1.6
   pyruvate + 2-Hydroxyethyl-ThPP <=> H(+) + 2-acetyllactate + Thiamine diphosphate  (intracellular)
   Genes: CC_0393 or CC_2100 or CC_2101

211. MNXR61999_i, EC 1.1.2.3
   (S)-lactate + 2 ferricytochrome c <=> 2 a reduced c-type cytochrome + pyruvate  (intracellular)
   Genes: MetaCyc_CC1151_MONOMER

212. MNXR61914_i, EC 1.9.3.1
   2 H2O + 4 ferricytochrome c <=> 4 a reduced c-type cytochrome + dioxygen  (intracellular)
   Genes: MetaCyc_CC3403_MONOMER or MetaCyc_CC3402_MONOMER or MetaCyc_CC3406_MONOMER or MetaCyc_CC3407_MONOMER or MetaCyc_CC1408_MONOMER or MetaCyc_CC1401_MONOMER or MetaCyc_CC1402_MONOMER or MetaCyc_CC1403_MONOMER or MetaCyc_CC1404_MONOMER or MetaCyc_CC1374_MONOMER

213. MNXR37809_i, EC 1.13.11.11, 1.13.11.52
   2 H(+) + dioxygen + L-tryptophan zwitterion <=> N-formylkynurenine  (intracellular)

214. MNXR37029_i, EC 3.5.1.9
   H2O + N-formylkynurenine <=> 3 H(+) + L-kynurenine zwitterion + formate  (intracellular)

215. glycinamide ribonucleotide transformylase (MNXR2552_i), EC 2.1.2.-
   H(+) + N(2)-formyl-N(1)-(5-phospho-D-ribosyl)glycinamide(2-) + ADP + phosphate <=> ATP + formate + N(1)-(5-phospho-D-ribosyl)glycinamide(1-)  (intracellular)

216. GTP 7,8-8,9-dihydrolase (MNXR2834_i), EC 3.5.4.16
   H2O + GTP <=> H(+) + formate + 7,8-dihydroneopterin 3'-triphosphate(4-)  (intracellular)
   Genes: MetaCyc_CC0459_MONOMER

217. Octane,reduced-rubredoxin:oxygen 1-oxidoreductase (MNXR20110_i), EC 1.14.15.3
   H2O + octan-1-ol + an oxidized rubredoxin <=> dioxygen + octane + a reduced rubredoxin  (intracellular)
   Genes: MetaCyc_CC2997_MONOMER

218. L-phenylalanine,tetrahydrobiopterin:oxygen oxidoreductase(4-hydroxylating) (MNXR4244_i), EC 1.14.16.1
   5,6,7,8-tetrahydrobiopterin + dioxygen + L-phenylalanine <=> 4a-hydroxytetrahydrobiopterin + L-tyrosine zwitterion  (intracellular)
   Genes: MetaCyc_CC1612_MONOMER

219. R07465 (MNXR17319_i)
   2-iminoacetate + C15815 + L-tyrosine zwitterion <=> 4-methyl-5-(2-phosphonatooxyethyl)thiazole(2-)  (intracellular)
   Genes: CC_1880

220. R07464 (MNXR17318_i)
   4-methyl-5-(2-phosphonatooxyethyl)thiazole(2-) <=> C15815 + 1-deoxy-D-xylulose 5-phosphate(2-) + L-tyrosine zwitterion  (intracellular)
   Genes: CC_1880

221. MNXR24802_i, EC 2.8.1.10
   2-iminoacetate + 1-deoxy-D-xylulose 5-phosphate(2-) + a thiocarboxy-adenylated-[ThiS-Protein] <=> a ThiS sulfur-carrier protein + 2 H2O + (R,Z)- 2-(2-carboxy-4-methylthiazol-5(2H)-ylidene)ethyl phosphate  (intracellular)
   Genes: MetaCyc_CC1880_MONOMER

222. MNXR63418_i, EC 1.14.19.2
   reduced ferredoxin + dioxygen + a stearoyl-[acp] <=> oxidized ferredoxin + 2 H2O + an oleoyl-[acp]  (intracellular)

223. superoxide:superoxide oxidoreductase (MNXR4893_i), EC 1.15.1.1
   2 H(+) + 2 superoxide <=> hydrogen peroxide + dioxygen  (intracellular)
   Genes: MetaCyc_CC1579_MONOMER or MetaCyc_CC1777_MONOMER or MetaCyc_CC3557_MONOMER

224. DIHYDROOROTOX-RXN
   dioxygen + (S)-dihydroorotate <=> hydrogen peroxide + orotate  (intracellular)
   Genes: MetaCyc_CC0528_MONOMER

225. MNXR26467_i, EC 1.7.3.3
   H(+) + urate + H2O + dioxygen <=> 5-hydroxyisouric acid + hydrogen peroxide  (intracellular)

226. MNXR61613_i, EC 2.7.3.9
   pyruvate + 3'-phospho-L-histidine <=> a [protein]-L-histidine + phosphoenolpyruvate  (intracellular)
   Genes: MetaCyc_CC0849_MONOMER

227. MNXR61610_i, EC 2.7.1.69
   sucrose + 3'-phospho-L-histidine <=> a [protein]-L-histidine + sugar phosphate  (intracellular)
   Genes: MetaCyc_CC3596_MONOMER or MetaCyc_CC0449_MONOMER

228. MNXR61950_i, EC 2.7.1.69
   H2O + a [protein]-L-histidine + D-fructofuranose 1-phosphate(2-) <=> keto-D-fructose + 3'-phospho-L-histidine  (intracellular)
   Genes: MetaCyc_CC0449_MONOMER

229. MNXR19200_i, EC 1.1.99.28
   beta-D-glucose + keto-D-fructose <=> D-glucono-1,5-lactone + D-glucitol  (intracellular)
   Genes: MetaCyc_CC1225_MONOMER

230. MNXR61874_i, EC 2.4.1.4
   sucrose + alpha-D-glucose <=> keto-D-fructose + alpha-D-glucose  (intracellular)
   Genes: MetaCyc_CC1135_MONOMER

231. MNXR63885_i, EC 2.4.1.1
   phosphate + alpha-D-glucose <=> alpha-D-glucose 1-phosphate(2-) + alpha-D-glucose  (intracellular)
   Genes: MetaCyc_CC2266_MONOMER